# De Novo Triacylglycerol Biosynthesis TG(14:1(9Z)/22:4(7Z,10Z,13Z,16Z)/18:4(6Z,9Z,12Z,15Z)) (SMP0154328)

Organism: Bos taurus
Category: Metabolite Pathway / Metabolic
Propagated by homology from SMP0021035

## Summary
A triglyceride (TG, triacylglycerol, TAG, or triacylglyceride) is an ester derived from glycerol and three fatty acids. Triglycerides are the main constituents of body fat in humans and other animals, as well as vegetable fat. They are also present in the blood to enable the bidirectional transference of adipose fat and blood glucose from the liver, and are a major component of human skin oils. (Wikipedia) De novo biosynthesis of triglycerides is also known as the phosphatidic acid pathway, and it is mainly associated with the liver and adipose tissue. All membrane-localized enzymes are coloured dark green in the image. First, dihydroxyacetone phosphate (or glycerone phosphate) from glycolysis is used by the cytosolic enzyme glycerol-3-phosphate dehydrogenase [NAD(+)] to synthesize sn-glycerol 3-phosphate. Second, the mitochondrial outer membrane enzyme glycerol-3-phosphate acyltransferase esterifies an acyl-group to the sn-1 position of sn-glycerol 3-phosphate to form 1-acyl-sn-glycerol 3-phosphate (lysophosphatidic acid or LPA). The next three steps are localized to the endoplasmic reticulum membrane. The enzyme 1-acyl-sn-glycerol-3-phosphate acyltransferase converts LPA into phosphatidic acid (1,2-diacyl-sn-glycerol 3-phosphate) by esterifying an acyl-group to the sn-2 position of the glycerol backbone. Next, magnesium-dependent phosphatidate phosphatase catalyzes the conversion of phosphatidic acid into diacylglycerol. Last, the enzyme diacylglycerol O-acyltransferase synthesizes triacylglycerol from diacylglycerol and a fatty acyl-CoA.

## Proteins
Glycerol-3-phosphate dehydrogenase [NAD(+)], cytoplasmic (GPD1, Q5EA88)

## Metabolites
Adrenoyl-CoA; Coenzyme A; DG(14:1(9Z)/22:4(7Z,10Z,13Z,16Z)/0:0); Dihydroxyacetone phosphate; Glycerol 3-phosphate; Hydrogen Ion; LysoPA(14:1(9Z)/0:0); Myristoleoyl-CoA; NAD; NADH; PA(14:1(9Z)/22:4(7Z,10Z,13Z,16Z)); Phosphate; Stearidonoyl-CoA; TG(14:1(9Z)/22:4(7Z,10Z,13Z,16Z)/18:4(6Z,9Z,12Z,15Z)); Water

## Reactions among these elements
1. Dihydroxyacetone phosphate + NADH => Glycerol 3-phosphate + NAD; catalysed by Glycerol-3-phosphate dehydrogenase [NAD(+)], cytoplasmic (GPD1)
2. Myristoleoyl-CoA + Glycerol 3-phosphate => Coenzyme A + LysoPA(14:1(9Z)/0:0); catalysed by Glycerol-3-phosphate acyltransferase (GNPAT)
3. LysoPA(14:1(9Z)/0:0) + Adrenoyl-CoA => Coenzyme A + PA(14:1(9Z)/22:4(7Z,10Z,13Z,16Z)); catalysed by 1-Acyl-sn-glycerol-3-phosphate acyltransferase (AGPAT1)
4. PA(14:1(9Z)/22:4(7Z,10Z,13Z,16Z)) + Water => DG(14:1(9Z)/22:4(7Z,10Z,13Z,16Z)/0:0) + Phosphate; catalysed by Phosphatidate phosphatase
5. DG(14:1(9Z)/22:4(7Z,10Z,13Z,16Z)/0:0) + Stearidonoyl-CoA => TG(14:1(9Z)/22:4(7Z,10Z,13Z,16Z)/18:4(6Z,9Z,12Z,15Z)) + Coenzyme A; catalysed by Diacylglycerol O-acyltransferase

## References
PMID 16305752, PMID 16276094, PMID 11860120, PMID 19393038, PMID 11827942, PMID 12077321